AGORA2 Klebsiella pneumoniae ATCC 25955: Others
Organism: Klebsiella pneumoniae ATCC 25955
5 reactions and 9 genes.
Reactions are grouped by the subsystem they have in other AGORA2 strains.

reaction | equation | compartment | EC | gene rule | PMID
DHBS: 2,3-dihydroxybenzoate adenylate synthase | 2,3-Dihydroxybenzoate + ATP + H+ => (2,3-Dihydroxybenzoyl)adenylate + Diphosphate | cytoplasm | 2.7.7.58 | K685_RS0118025 | -
MALDC: Malonate decarboxylase | Malonate + H+ => Acetate + CO2 | cytoplasm | 4.1.1.89 | unknown gene and K685_RS0110080 and unknown gene and K685_RS0110070 and K685_RS0110075 and K685_RS0110060 and unknown gene | -
PRODTHLOX: NADPH protein-disulfide oxidoreductase | NADP+ + Protein dithiol <=> H+ + NADPH + Protein disulfide | cytoplasm | - | K685_RS0111925 | -
TPRDPCOAS: triphosphoribosyl-dephospho-CoA synthase | ATP + Dephospho-CoA + H+ <=> Adenine + 2-(5-triphosphoribosyl)-3-dephospho-CoA | cytoplasm | - | K685_RS0102580 or WP_002913827.1 | -
TRDOXOX: Peptide-methionine thioredoxin-disulfide S-oxidoreductase | H2O + Peptide-L-methionine + Oxidized thioredoxin <=> Peptide-L-methionine (R)-S-oxide + Reduced thioredoxin | cytoplasm | - | K685_RS0119175 | -

Genes: K685_RS0118025, K685_RS0110080, K685_RS0110070, K685_RS0110075, K685_RS0110060, K685_RS0111925, K685_RS0102580, WP_002913827.1, K685_RS0119175